AGORA 1.03 Spirosoma linguale DSM 74: Nucleotide interconversion
Organism: Spirosoma linguale DSM 74
72 reactions and 46 genes.

1. Adenylate Kinase (ADK1), EC 2.7.4.3
   AMP + ATP ⇌ 2 ADP  (cytosol)
   Genes: 504472.5.peg.125

2. Adentylate Kinase (GTP) (ADK3), EC 2.7.4.10, 2.7.4.4
   AMP + GTP ⇌ ADP + GDP  (cytosol)
   Genes: 504472.5.peg.125

3. Adenylate Cyclase (ADNCYC), EC 4.6.1.1
   ATP → 3,5-cyclic AMP(1-) + Diphosphate  (cytosol)
   Genes: (g.1845.peg.3797 or g.1845.peg.3157 or g.1845.peg.5619 or g.1845.peg.4986) or (g.1845.peg.3157 or g.1845.peg.3797 or g.1845.peg.4986 or g.1845.peg.5619)

4. 3, 5-Cyclic-Nucleotide Phosphodiesterase (PDE1), EC 3.1.4.17, 3.1.4.53
   3,5-cyclic AMP(1-) + Water → AMP + proton  (cytosol)
   Genes: g.1845.peg.23

5. ADPribose Diphosphatase (ADPRDP), EC 3.6.1.13
   ADPribose + Water → AMP + 2 proton + alpha-D-Ribose 5-phosphate  (cytosol)
   Genes: g.1845.peg.6427 or g.1845.peg.764

6. Adenylyl-Selenate Kinase (ADSELK), EC 2.7.1.25
   Adenylylselenate + ATP → 3-Phosphoadenylylselenate + ADP + proton  (cytosol)
   Genes: 504472.5.peg.1252

7. Adenosine Monophosphate Deaminase (AMPDA), EC 3.5.4.17, 3.5.4.6
   AMP + Water + proton → IMP + Ammonium  (cytosol)
   Genes: g.1845.peg.2603

8. Adenylosuccinate Synthase (ADSS), EC 6.3.4.4
   L-aspartate(1-) + GTP + IMP → N6-(1,2-Dicarboxyethyl)-AMP + GDP + 2 proton + hydrogenphosphate  (cytosol)
   Genes: 504472.5.peg.1765

9. IMP Dehydrogenase (IMPD), EC 1.1.1.205
   Water + IMP + Nicotinamide adenine dinucleotide → proton + Nicotinamide adenine dinucleotide - reduced + Xanthosine 5-phosphate  (cytosol)
   Genes: 504472.5.peg.1130

10. GMP Synthase (GMPS2), EC 6.3.5.2
   ATP + L-glutamine + Water + Xanthosine 5-phosphate → AMP + L-glutamate(1-) + GMP + 2 proton + Diphosphate  (cytosol)
   Genes: 504472.5.peg.3031

11. Guanylate Kinase (GMP:ATP) (GK1), EC 2.7.4.8
   ATP + GMP ⇌ ADP + GDP  (cytosol)
   Genes: g.1845.peg.5128 or g.1845.peg.5128

12. guanylate kinase (GMPdATP) (GK2), EC 2.7.4.8
   dATP + GMP ⇌ dADP + GDP  (cytosol)
   Genes: g.1845.peg.5128

13. adenylate kinase (dATP) (ADK7)
   AMP + dATP ⇌ ADP + dADP  (cytosol)
   Genes: 504472.5.peg.125

14. Nucleoside-Diphosphate Kinase (ATP:dADP) (NDPK8), EC 2.7.4.6
   ATP + dADP ⇌ ADP + dATP  (cytosol)
   Genes: g.1845.peg.5999

15. ATP:AMP Phosphotransferase Ec:2.7.4.11 (r0345)
   ATP + dAMP(2-) ⇌ ADP + dADP  (cytosol)
   Genes: g.1845.peg.4444

16. 5-Nucleotidase (GMP) (NTD9), EC 3.1.3.5
   GMP + Water → Guanosine + hydrogenphosphate  (cytosol)
   Genes: g.1845.peg.3936 or g.1845.peg.3978 or g.1845.peg.5290

17. Guanosine ribohydrolase (GNNUC), EC 3.2.2.1, 3.2.2.8
   Guanosine + Water → Guanine + D-ribose  (cytosol)
   Genes: g.1845.peg.4339 or g.1845.peg.6589 or g.1845.peg.2561

18. Guanosine Aminohydrolase (r1384), EC 3.5.4.15
   Guanosine + Water + proton ⇌ Ammonium + xanthosine  (cytosol)
   Genes: g.1845.peg.4034

19. Purine-Nucleoside Phosphorylase (Xanthosine) (PUNP7), EC 2.4.2.-, 2.4.2.1
   hydrogenphosphate + xanthosine ⇌ alpha-D-Ribose 1-phosphate + Xanthine  (cytosol)
   Genes: g.1845.peg.3374

20. Purine-Nucleoside Phosphorylase (Adenosine) (PUNP1), EC 2.4.2.1
   Adenosine + hydrogenphosphate ⇌ Adenine + alpha-D-Ribose 1-phosphate  (cytosol)
   Genes: g.1845.peg.3374

21. adenine deaminase (ADD), EC 3.5.4.2
   Adenine + Water + proton → Hypoxanthine + Ammonium  (cytosol)
   Genes: g.1845.peg.3259

22. hypoxanthine dehydrogenase (HXAND), EC 1.17.1.4
   Water + Hypoxanthine + Nicotinamide adenine dinucleotide → proton + Nicotinamide adenine dinucleotide - reduced + Xanthine  (cytosol)
   Genes: g.1845.peg.1380 or g.1845.peg.1652 or g.1845.peg.529 or g.1845.peg.1973

23. Xanthosine hydrolase (XTSNH), EC 3.2.2.1
   Water + xanthosine → D-ribose + Xanthine  (cytosol)
   Genes: g.1845.peg.2561 or g.1845.peg.4339 or g.1845.peg.6589

24. 5-Nucleotidase (XMP) (NTD10), EC 3.1.3.5
   Water + Xanthosine 5-phosphate → hydrogenphosphate + xanthosine  (cytosol)
   Genes: g.1845.peg.3978 or g.1845.peg.5290 or g.1845.peg.3936

25. AMP nucleosidase (AMPN), EC 3.2.2.4
   AMP + Water → Adenine + alpha-D-Ribose 5-phosphate  (cytosol)
   Genes: g.1845.peg.3726

26. 3, 5-Bisphosphate Nucleotidase (BPNT), EC 3.1.3.7, 3.1.3.97
   Water + adenosine 3,5-bismonophosphate(4-) → AMP + hydrogenphosphate  (cytosol)

27. ATPcytidine 5-Phosphotransferase (CYTDK1), EC 2.7.1.213, 2.7.1.48
   ATP + Cytidine → ADP + CMP + proton  (cytosol)
   Genes: g.1845.peg.4552

28. cytidine kinase (GTP) (CYTDK2), EC 2.7.1.213, 2.7.1.48
   Cytidine + GTP → CMP + GDP + proton  (cytosol)
   Genes: g.1845.peg.4552

29. Cytidylate Kinase (CMP) (CYTK1), EC 2.7.4.14, 2.7.4.25
   ATP + CMP ⇌ ADP + CDP  (cytosol)
   Genes: g.1845.peg.2125

30. adenylate kinase (CTP) (ADK5)
   AMP + CTP ⇌ ADP + CDP  (cytosol)
   Genes: 504472.5.peg.125

31. Nucleoside-Diphosphate Kinase (ATP:CDP) (NDPK3), EC 2.7.4.6
   ATP + CDP ⇌ ADP + CTP  (cytosol)
   Genes: g.1845.peg.5999

32. Ribonucleoside-Diphosphate Reductase (CDP) (RNDR3), EC 1.17.4.1
   CDP + Reduced thioredoxin → dCDP + Water + Oxidized thioredoxin  (cytosol)
   Genes: g.1845.peg.4881 or g.1845.peg.5246

33. adenylate kinase (dCTP) (ADK8)
   AMP + dCTP ⇌ ADP + dCDP  (cytosol)
   Genes: 504472.5.peg.125

34. Cytidylate Kinase (dCMP) (CYTK2), EC 2.7.4.13, 2.7.4.14, 2.7.4.25
   ATP + dCMP ⇌ ADP + dCDP  (cytosol)
   Genes: g.1845.peg.2125

35. Nucleoside-Diphosphate Kinase (ATP:dCDP) (NDPK7), EC 2.7.4.6
   ATP + dCDP ⇌ ADP + dCTP  (cytosol)
   Genes: g.1845.peg.5999

36. Deoxyuridine Kinase (ATP:Deoxyuridine) (DURIK1), EC 2.7.1.145, 2.7.1.21
   ATP + Deoxyuridine → ADP + dUMP + proton  (cytosol)
   Genes: g.1845.peg.4911

37. Thymidylate Synthase (TMDS), EC 2.1.1.45
   dUMP + 5,10-Methylenetetrahydrofolate → 7,8-Dihydrofolate + dTMP  (cytosol)
   Genes: g.1845.peg.2218

38. DTMP Kinase (DTMPK), EC 2.7.4.12, 2.7.4.13, 2.7.4.9
   ATP + dTMP → ADP + dTDP  (cytosol)

39. adenylate kinase (dTTP) (ADK10)
   AMP + dTTP ⇌ ADP + dTDP  (cytosol)
   Genes: 504472.5.peg.125

40. Nucleoside-Diphosphate Kinase (ATP:dTDP) (NDPK4), EC 2.7.4.6
   ATP + dTDP ⇌ ADP + dTTP  (cytosol)
   Genes: g.1845.peg.5999

41. ATP:dUMP Phosphotransferase (URIDK3)
   ATP + dUMP ⇌ ADP + dUDP  (cytosol)
   Genes: g.1845.peg.5128

42. adenylate kinase (dUTP) (ADK11)
   AMP + dUTP ⇌ ADP + dUDP  (cytosol)
   Genes: 504472.5.peg.125

43. Nucleoside-Diphosphate Kinase (ATP:dUDP) (NDPK6), EC 2.7.4.6
   ATP + dUDP ⇌ ADP + dUTP  (cytosol)
   Genes: g.1845.peg.5999

44. Deoxyuridine Phosphorylase (DURIPP), EC 2.4.2.1, 2.4.2.2, 2.4.2.3
   Deoxyuridine + hydrogenphosphate ⇌ 2-Deoxy-D-ribose 1-phosphate + uracil  (cytosol)
   Genes: g.1845.peg.3374

45. Inosine hydrolase (INSH), EC 3.2.2.1, 3.2.2.2, 3.2.2.8
   Water + Inosine → Hypoxanthine + D-ribose  (cytosol)
   Genes: g.1845.peg.2561 or g.1845.peg.6589 or g.1845.peg.4339

46. Nucleoside-Diphosphate Kinase (ATP:GDP) (NDPK1), EC 2.7.4.6
   ATP + GDP ⇌ ADP + GTP  (cytosol)
   Genes: g.1845.peg.5999

47. Nucleoside-Diphosphate Kinase (ATP:UDP) (NDPK2), EC 2.7.4.6
   ATP + UDP ⇌ ADP + UTP  (cytosol)
   Genes: 504472.5.peg.5960

48. CTP Synthase (NH3) (CTPS1), EC 6.3.4.2
   ATP + Ammonium + UTP → ADP + CTP + 2 proton + hydrogenphosphate  (cytosol)
   Genes: g.1845.peg.1526 or g.1845.peg.3535

49. UTPcytidine 5-phosphotransferase (CYTDK4)
   Cytidine + UTP → CMP + proton + UDP  (cytosol)
   Genes: g.1845.peg.4552

50. Uridine triphosphate:AMP phosphotransferase (UTPATPT)
   AMP + UTP ⇌ ADP + UDP  (cytosol)
   Genes: 504472.5.peg.125

51. 5-Nucleotidase (AMP) (NTD7), EC 3.1.3.5
   AMP + Water → Adenosine + hydrogenphosphate  (cytosol)
   Genes: g.1845.peg.5290 or g.1845.peg.3978 or g.1845.peg.3936

52. Adenosine Kinase (ADNK1), EC 2.7.1.20, 2.7.1.74
   Adenosine + ATP → ADP + AMP + proton  (cytosol)
   Genes: g.1845.peg.5491

53. 3, 5-Cyclic-Nucleotide Phosphodiesterase (PDE4), EC 3.1.4.17, 3.1.4.35
   3,5-cyclic GMP(1-) + Water → GMP + proton  (cytosol)
   Genes: g.1845.peg.23

54. guanosine-3,5-bis(diphosphate) 3-diphosphatase (PPGPPDP), EC 3.1.7.2
   Water + Guanosine 3,5-bis(diphosphate) → GDP + Diphosphate  (cytosol)
   Genes: g.1845.peg.29

55. Ribonucleoside-Diphosphate Reductase (ADP) (RNDR1), EC 1.17.4.1
   ADP + Reduced thioredoxin → dADP + Water + Oxidized thioredoxin  (cytosol)
   Genes: g.1845.peg.4881 or g.1845.peg.5246

56. Ribonucleoside-Diphosphate Reductase (GDP) (RNDR2), EC 1.17.4.1
   GDP + Reduced thioredoxin → dGDP + Water + Oxidized thioredoxin  (cytosol)
   Genes: g.1845.peg.4881 or g.1845.peg.5246

57. adenylate kinase (dGTP) (ADK9)
   AMP + dGTP ⇌ ADP + dGDP  (cytosol)
   Genes: 504472.5.peg.125

58. Deoxyguanylate Kinase (dGMP:ATP) (DGK1), EC 2.7.4.12, 2.7.4.13, 2.7.4.8
   ATP + dGMP ⇌ ADP + dGDP  (cytosol)
   Genes: g.1845.peg.5128 or g.1845.peg.5128

59. Nucleoside-Diphosphate Kinase (ATP:dGDP) (NDPK5), EC 2.7.4.6
   ATP + dGDP ⇌ ADP + dGTP  (cytosol)
   Genes: g.1845.peg.5999

60. Nucleoside triphosphate tripolyhydrolase (NTPTP1), EC 3.1.5.1
   dGTP + Water → Deoxyguanosine + triphosphate(5-)  (cytosol)
   Genes: g.1845.peg.6983

61. ATP:Deoxyguanosine 5-Phosphotransferase (r0456)
   ATP + Deoxyguanosine → ADP + dGMP + proton  (cytosol)
   Genes: (g.1845.peg.499 and g.1845.peg.499) or g.1845.peg.499

62. 5-Nucleotidase (dGMP) (NTD8), EC 3.1.3.5, 3.1.3.89
   dGMP + Water → Deoxyguanosine + hydrogenphosphate  (cytosol)
   Genes: g.1845.peg.3936 or g.1845.peg.5290 or g.1845.peg.3978

63. adenylate kinase (Inorganic triphosphate) (ADK2), EC 2.7.4.3
   AMP + triphosphate(5-) ⇌ ADP + Diphosphate  (cytosol)
   Genes: g.1845.peg.4444

64. Ribonucleoside-Diphosphate Reductase (UDP) (RNDR4), EC 1.17.4.1
   Reduced thioredoxin + UDP → dUDP + Water + Oxidized thioredoxin  (cytosol)
   Genes: g.1845.peg.4881 or g.1845.peg.5246

65. Sulfate Adenylyltransferase (SADT), EC 2.7.7.4
   ATP + proton + sulfate → 5-adenylyl sulfate(2-) + Diphosphate  (cytosol)
   Genes: g.1845.peg.707 or g.1845.peg.157

66. Adenylyl-Sulfate Kinase (ADSK), EC 2.7.1.25
   5-adenylyl sulfate(2-) + ATP → ADP + proton + Phosphoadenosine phosphosulfate  (cytosol)
   Genes: 504472.5.peg.1252

67. Thymidine Kinase (ATP:Thymidine) (TMDK1), EC 2.7.1.145, 2.7.1.21
   ATP + Thymidine → ADP + dTMP + proton  (cytosol)
   Genes: g.1845.peg.4911

68. UMP Kinase (UMPK), EC 2.7.4.14, 2.7.4.22, 2.7.4.4
   ATP + UMP ⇌ ADP + UDP  (cytosol)
   Genes: 504472.5.peg.2531

69. ITPcytidine 5-phosphotransferase (CYTDK3)
   Cytidine + ITP(3-) → CMP + proton + IDP(3-)  (cytosol)
   Genes: g.1845.peg.2125

70. Nucleoside-Diphosphate Kinase (ATP:IDP) (NDPK9), EC 2.7.4.6
   ATP + IDP(3-) ⇌ ADP + ITP(3-)  (cytosol)
   Genes: g.1845.peg.5999

71. Deoxyadenosine Kinase (DADNK), EC 2.7.1.145, 2.7.1.74, 2.7.1.76
   ATP + 2-deoxyadenosine → ADP + dAMP(2-) + proton  (cytosol)
   Genes: g.1845.peg.499 and g.1845.peg.499

72. 5-Nucleotidase (dAMP) (NTD6), EC 3.1.3.5, 3.1.3.89
   dAMP(2-) + Water → 2-deoxyadenosine + hydrogenphosphate  (cytosol)
   Genes: g.1845.peg.3936 or g.1845.peg.3978 or g.1845.peg.5290